A KEGG organism pathway
Organism: Glaciihabitans sp. INWT7 (Prokaryotes > Bacteria > Actinomycetota > Glaciihabitans) (part 2 of 2)
Genes are placed on KEGG's reference pathway by orthology. The organism may not use every step.

## Further reactions
Pyruvate <=> Acetyl-CoA. Pyruvate + CoA + NAD+ <=> Acetyl-CoA + CO2 + NADH + H+ (R00209, EC 1.2.1.104). Catalysed by pyruvate dehydrogenase E1 component: aceE (F1C58_08795); dihydrolipoyl dehydrogenase: lpdA; pyruvate dehydrogenase E2 component (dihydrolipoyllysine-residue acetyltransferase): F1C58_02135, sucB (F1C58_08610).
Oxaloacetate <=> Phosphoenolpyruvate. GTP + Oxaloacetate <=> GDP + Phosphoenolpyruvate + CO2 (R00431, EC 4.1.1.32). Catalysed by phosphoenolpyruvate carboxykinase (GTP): F1C58_05265.
Oxaloacetate <=> Phosphoenolpyruvate. ITP + Oxaloacetate <=> IDP + Phosphoenolpyruvate + CO2 (R00726, EC 4.1.1.32). Catalysed by phosphoenolpyruvate carboxykinase (GTP): F1C58_05265.
Dopamine <=> 3,4-Dihydroxyphenylacetaldehyde. Dopamine + H2O + Oxygen <=> 3,4-Dihydroxyphenylacetaldehyde + Ammonia + Hydrogen peroxide (R04300, EC 1.4.3.21). Catalysed by primary-amine oxidase: F1C58_01170.
L-Tyrosine <=> 3-(4-Hydroxyphenyl)pyruvate. L-Tyrosine + 2-Oxoglutarate <=> 3-(4-Hydroxyphenyl)pyruvate + L-Glutamate (R00734, EC 2.6.1.9). Catalysed by histidinol-phosphate aminotransferase: F1C58_06335, F1C58_15930.
all-trans-Neurosporene <=> beta-Zeacarotene (R04801, EC 5.5.1.19). Catalysed by lycopene beta-cyclase: F1C58_11225.
Isopentenyl diphosphate + Geranyl diphosphate <=> 2-cis,6-trans-Farnesyl diphosphate. Geranyl diphosphate + Isopentenyl diphosphate <=> 2-cis,6-trans-Farnesyl diphosphate + Diphosphate (R08528, EC 2.5.1.68). Catalysed by short-chain Z-isoprenyl diphosphate synthase: F1C58_12215.
Dimethylallyl diphosphate <=> tRNA containing 6-isopentenyladenosine. Dimethylallyl diphosphate + tRNA adenine <=> Diphosphate + tRNA containing 6-isopentenyladenosine (R01122, EC 2.5.1.75). Catalysed by tRNA dimethylallyltransferase: miaA (F1C58_06285).
Dimethylallyl diphosphate <=> 1-Hydroxy-2-methyl-2-butenyl 4-diphosphate. Dimethylallyl diphosphate + 2 Oxidized ferredoxin + H2O <=> 1-Hydroxy-2-methyl-2-butenyl 4-diphosphate + 2 Reduced ferredoxin + 2 H+ (R08210, EC 1.17.7.4). Catalysed by 4-hydroxy-3-methylbut-2-en-1-yl diphosphate reductase: F1C58_12170.
Menaquinone <=> Menaquinol. Menaquinone + H+ + NADH <=> Menaquinol + NAD+ (R02964, EC 1.6.5.2). Catalysed by NAD(P)H dehydrogenase (quinone): F1C58_07585.
Phylloquinol <=> Phylloquinone. Phylloquinone + NADH + H+ <=> Phylloquinol + NAD+ (R03816, EC 1.6.5.2). Catalysed by NAD(P)H dehydrogenase (quinone): F1C58_07585.
Diacetyl <=> (S)-Acetoin. Diacetyl + NADH + H+ <=> (S)-Acetoin + NAD+ (R09078, EC 1.1.1.304). Catalysed by meso-butanediol dehydrogenase / (S,S)-butanediol dehydrogenase / diacetyl reductase: F1C58_02060.
2-Oxoglutarate <=> Succinyl-CoA. 2-Oxoglutarate + CoA + NAD+ <=> Succinyl-CoA + CO2 + NADH + H+ (R08549, EC 1.2.1.105). Catalysed by dihydrolipoyl dehydrogenase: lpdA; multifunctional 2-oxoglutarate metabolism enzyme: F1C58_05040.
L-Glutamate <=> 2-Oxoglutarate. 2 L-Glutamate + NADP+ <=> L-Glutamine + 2-Oxoglutarate + NADPH + H+ (R00114, EC 1.4.1.13). Catalysed by glutamate synthase (NADPH) large chain: gltB (F1C58_08035); glutamate synthase (NADPH) small chain: F1C58_08030.
L-Glutamate <=> L-Glutamyl 5-phosphate. ATP + L-Glutamate <=> ADP + L-Glutamyl 5-phosphate (R00239, EC 2.7.2.11). Catalysed by glutamate 5-kinase: proB (F1C58_09675).
L-Glutamate <=> N-Acetyl-L-glutamate. Acetyl-CoA + L-Glutamate <=> CoA + N-Acetyl-L-glutamate (R00259, EC 2.3.1.1). Catalysed by amino-acid N-acetyltransferase: F1C58_14655; glutamate N-acetyltransferase / amino-acid N-acetyltransferase: argJ (F1C58_12925).
N-Acetyl-L-glutamate <=> N-Acetyl-L-glutamate 5-phosphate. ATP + N-Acetyl-L-glutamate <=> ADP + N-Acetyl-L-glutamate 5-phosphate (R02649, EC 2.7.2.8). Catalysed by acetylglutamate kinase: argB (F1C58_12920).
Uroporphyrinogen I <=> Coproporphyrinogen I. Uroporphyrinogen I <=> Coproporphyrinogen I + 4 CO2 (R04972, EC 4.1.1.37). Catalysed by uroporphyrinogen decarboxylase: hemE.
Coproporphyrinogen III <=> Coproporphyrin III. Coproporphyrinogen III + 3 Oxygen <=> Coproporphyrin III + 3 Hydrogen peroxide (R04178, EC 1.3.3.15). Catalysed by protoporphyrinogen/coproporphyrinogen III oxidase: F1C58_00435.
Protoporphyrin <=> Magnesium protoporphyrin. ATP + Protoporphyrin + Magnesium cation + H2O <=> ADP + Orthophosphate + Magnesium protoporphyrin + 2 H+ (R03877, EC 6.6.1.1). Catalysed by magnesium chelatase subunit I: F1C58_07225.
Heme <=> Heme O. Heme + H2O + trans,trans-Farnesyl diphosphate <=> Heme O + Diphosphate (R07411, EC 2.5.1.141). Catalysed by heme o synthase: F1C58_07810.
Heme O <=> Heme A. Heme O + H2O + 2 Acceptor <=> Heme A + 2 Reduced acceptor (R07412, EC 1.17.99.9). Catalysed by heme a synthase: F1C58_07805.
Heme <=> Biliverdin. Heme + 6 Reduced ferredoxin + 3 Oxygen + 6 H+ <=> Biliverdin + Fe2+ + CO + 6 Oxidized ferredoxin + 3 H2O (R11579, EC 1.14.15.20). Catalysed by heme oxygenase (biliverdin-producing, ferredoxin): F1C58_15845.
3-Phospho-D-glycerate <=> 3-Phospho-D-glyceroyl phosphate. ATP + 3-Phospho-D-glycerate <=> ADP + 3-Phospho-D-glyceroyl phosphate (R01512, EC 2.7.2.3). Catalysed by phosphoglycerate kinase: F1C58_07860.
3-Phospho-D-glycerate <=> 3-Phosphonooxypyruvate. 3-Phospho-D-glycerate + NAD+ <=> 3-Phosphonooxypyruvate + NADH + H+ (R01513, EC 1.1.1.95). Catalysed by D-3-phosphoglycerate dehydrogenase / 2-oxoglutarate reductase: F1C58_03680.
L-Serine <=> Pyruvate. L-Serine <=> Pyruvate + Ammonia (R00220, EC 4.3.1.19). Catalysed by threonine dehydratase: F1C58_12245.
L-Serine <=> O-Phospho-L-serine. O-Phospho-L-serine + H2O <=> L-Serine + Orthophosphate (R00582, EC 3.1.3.3). Catalysed by phosphoserine phosphatase: serB (F1C58_07745).
O-Phospho-L-serine <=> 3-Phosphonooxypyruvate. O-Phospho-L-serine + 2-Oxoglutarate <=> 3-Phosphonooxypyruvate + L-Glutamate (R04173, EC 2.6.1.52). Catalysed by phosphoserine aminotransferase: F1C58_13305.
L-Serine <=> L-Cysteine. L-Serine + Hydrogen sulfide <=> L-Cysteine + H2O (R00891, EC 4.2.1.22). Catalysed by cystathionine beta-synthase: F1C58_01810.
L-Serine <=> L-Cystathionine. L-Serine + L-Homocysteine <=> L-Cystathionine + H2O (R01290, EC 4.2.1.22). Catalysed by cystathionine beta-synthase: F1C58_01810.
L-Cystathionine <=> L-Homocysteine. L-Cystathionine + H2O <=> L-Homocysteine + Ammonia + Pyruvate (R01286, EC 4.4.1.13). Catalysed by cysteine-S-conjugate beta-lyase: F1C58_01130.
2-(2'-Methylthio)ethylmalic acid <=> 3-(2'-Methylthio)ethylmalic acid (R08620, EC 4.2.1.170). Catalysed by 3-isopropylmalate/(R)-2-methylmalate dehydratase large subunit: leuC.
2-Oxo-5-methylthiopentanoic acid <=> Homomethionine. 2-Oxo-5-methylthiopentanoic acid + L-Amino acid <=> Homomethionine + 2-Oxo acid (R08622, EC 2.6.1.-). Catalysed by branched-chain amino acid aminotransferase: F1C58_03735.
L-Homocysteine <=> L-Methionine. 5-Methyltetrahydropteroyltri-L-glutamate + L-Homocysteine <=> Tetrahydropteroyltri-L-glutamate + L-Methionine (R04405, EC 2.1.1.14). Catalysed by 5-methyltetrahydropteroyltriglutamate--homocysteine methyltransferase: metE (F1C58_06310).
L-Homocysteine <=> L-Methionine. S-Methyl-L-methionine + L-Homocysteine <=> 2 L-Methionine (R11063, EC 2.1.1.10). Catalysed by homocysteine S-methyltransferase: mmuM (F1C58_14640).
D-Glycerate <=> 2-Phospho-D-glycerate. D-Glycerate + ATP <=> 2-Phospho-D-glycerate + ADP (R08572, EC 2.7.1.165). Catalysed by glycerate 2-kinase: F1C58_05275, F1C58_16330.
2-Phospho-D-glycerate <=> Phosphoenolpyruvate. 2-Phospho-D-glycerate <=> Phosphoenolpyruvate + H2O (R00658, EC 4.2.1.11). Catalysed by enolase 1/2/3: F1C58_12415.
2-Phospho-D-glycerate <=> 3-Phospho-D-glycerate (R01518, EC 5.4.2.11). Catalysed by 2,3-bisphosphoglycerate-dependent phosphoglycerate mutase: F1C58_13555.
Ammonia <=> L-Glutamine. L-Glutamine + H2O <=> L-Glutamate + Ammonia (R00256, EC 3.5.1.2, 6.3.5.5). Catalysed by carbamoyl-phosphate synthase large subunit: F1C58_04525, carB; carbamoyl-phosphate synthase small subunit: carA; phosphoribosylformylglycinamidine synthase subunit PurQ / glutaminase: purQ (F1C58_15245).
L-Proline <=> (S)-1-Pyrroline-5-carboxylate. L-Proline + NAD+ <=> (S)-1-Pyrroline-5-carboxylate + NADH + H+ (R01248, EC 1.5.1.2). Catalysed by pyrroline-5-carboxylate reductase: proC (F1C58_01295).
L-Proline <=> (S)-1-Pyrroline-5-carboxylate. L-Proline + NADP+ <=> (S)-1-Pyrroline-5-carboxylate + NADPH + H+ (R01251, EC 1.5.1.2). Catalysed by pyrroline-5-carboxylate reductase: proC.
L-Proline <=> (S)-1-Pyrroline-5-carboxylate. L-Proline + Quinone <=> (S)-1-Pyrroline-5-carboxylate + Hydroquinone (R01253, EC 1.5.5.2). Catalysed by RHH-type transcriptional regulator, proline utilization regulon repressor / proline dehydrogenase / delta 1-pyrroline-5-carboxylate dehydrogenase: F1C58_00545, F1C58_11560.
ATP + Glycerol <=> ADP + sn-Glycerol 3-phosphate (R00847, EC 2.7.1.30). Catalysed by glycerol kinase: glpK (F1C58_06850), glpK (F1C58_11575).
Links sn-Glycerol 3-phosphate and Glycerol. sn-Glycerol 3-phosphate + H2O <=> Glycerol + Orthophosphate (R00841, EC 3.1.3.21). Catalysed by glycerol-1-phosphatase: F1C58_12850.
Links D-Glyceraldehyde and D-Glycerate. D-Glyceraldehyde + NAD+ + H2O <=> D-Glycerate + NADH + H+ (R01752, EC 1.2.1.3). Catalysed by aldehyde dehydrogenase (NAD+): F1C58_05855.
Phosphatidate <=> CDP-diacylglycerol. CTP + Phosphatidate <=> Diphosphate + CDP-diacylglycerol (R01799, EC 2.7.7.41). Catalysed by phosphatidate cytidylyltransferase: F1C58_10950.
Phosphatidate <=> 1-Acyl-sn-glycerol 3-phosphate. Phosphatidate + CoA <=> 1-Acyl-sn-glycerol 3-phosphate + Acyl-CoA (R02241, EC 2.3.1.51). Catalysed by 1-acyl-sn-glycerol-3-phosphate acyltransferase: F1C58_06630, F1C58_13490.
1,2-Diacyl-sn-glycerol <=> Phosphatidate. ATP + 1,2-Diacyl-sn-glycerol <=> ADP + Phosphatidate (R02240, EC 2.7.1.107). Catalysed by diacylglycerol kinase (ATP): F1C58_00900, F1C58_11510.
ADP <=> ATP. ATP + NDP <=> ADP + Nucleoside triphosphate (R00331, EC 2.7.4.6). Catalysed by nucleoside-diphosphate kinase: F1C58_09735.
L-Ornithine <=> L-Glutamate 5-semialdehyde. L-Ornithine + 2-Oxoglutarate <=> L-Glutamate 5-semialdehyde + L-Glutamate (R00667, EC 2.6.1.13). Catalysed by ornithine--oxo-acid transaminase: rocD (F1C58_00590).
L-Glutamate 5-semialdehyde <=> L-Glutamyl 5-phosphate. L-Glutamate 5-semialdehyde + Orthophosphate + NADP+ <=> L-Glutamyl 5-phosphate + NADPH + H+ (R03313, EC 1.2.1.41). Catalysed by glutamate-5-semialdehyde dehydrogenase: F1C58_09670.
N-Acetyl-L-glutamate 5-semialdehyde <=> N-Acetyl-L-glutamate 5-phosphate. N-Acetyl-L-glutamate 5-semialdehyde + Orthophosphate + NADP+ <=> N-Acetyl-L-glutamate 5-phosphate + NADPH + H+ (R03443, EC 1.2.1.38). Catalysed by N-acetyl-gamma-glutamyl-phosphate reductase: F1C58_12930.
L-Ornithine <=> Putrescine. L-Ornithine <=> Putrescine + CO2 (R00670, EC 4.1.1.17). Catalysed by ornithine decarboxylase: F1C58_07895.
N-Methylputrescine <=> 1-Methylpyrrolinium. N-Methylputrescine + Oxygen + H+ <=> 1-Methylpyrrolinium + Hydrogen peroxide + Ammonia (R04027, EC 1.4.3.21). Catalysed by primary-amine oxidase: F1C58_01170.
L-Ornithine <=> L-Proline. L-Ornithine <=> L-Proline + Ammonia (R00671, EC 4.3.1.12). Catalysed by ornithine cyclodeaminase: F1C58_09475.
sn-Glycerol 3-phosphate <=> Glycerone phosphate. sn-Glycerol 3-phosphate + NAD+ <=> Glycerone phosphate + NADH + H+ (R00842, EC 1.1.1.94). Catalysed by glycerol-3-phosphate dehydrogenase (NAD(P)+): F1C58_11365.
sn-Glycerol 3-phosphate <=> Glycerone phosphate. sn-Glycerol 3-phosphate + NADP+ <=> Glycerone phosphate + NADPH + H+ (R00844, EC 1.1.1.94). Catalysed by glycerol-3-phosphate dehydrogenase (NAD(P)+): F1C58_11365.
sn-Glycerol 3-phosphate <=> Glycerone phosphate. sn-Glycerol 3-phosphate + FAD <=> Glycerone phosphate + FADH2 (R00848, EC 1.1.5.3). Catalysed by glycerol-3-phosphate dehydrogenase: F1C58_02720, F1C58_13970.
D-Ribulose 5-phosphate <=> D-Xylulose 5-phosphate (R01529, EC 5.1.3.1). Catalysed by ribulose-phosphate 3-epimerase: rpe (F1C58_08120).
2-Polyprenyl-6-methoxy-1,4-benzoquinone <=> 2-Polyprenyl-3-methyl-6-methoxy-1,4-benzoquinone. 2-Polyprenyl-6-methoxy-1,4-benzoquinone + S-Adenosyl-L-methionine <=> 2-Polyprenyl-3-methyl-6-methoxy-1,4-benzoquinone + S-Adenosyl-L-homocysteine (R08774). Catalysed by demethylmenaquinone methyltransferase / 2-methoxy-6-polyprenyl-1,4-benzoquinol methylase: ubiE.
D-Fructose 6-phosphate <=> D-Fructose 1,6-bisphosphate. ATP + D-Fructose 6-phosphate <=> ADP + D-Fructose 1,6-bisphosphate (R00756, EC 2.7.1.11). Catalysed by ATP-dependent phosphofructokinase / diphosphate-dependent phosphofructokinase: F1C58_00490.
D-Fructose 1,6-bisphosphate <=> Glycerone phosphate + D-Glyceraldehyde 3-phosphate (R01068, EC 4.1.2.13). Catalysed by fructose-bisphosphate aldolase, class II: F1C58_00295, fbaA (F1C58_12160).
D-Glyceraldehyde 3-phosphate <=> Glycerone phosphate (R01015, EC 5.3.1.1). Catalysed by triosephosphate isomerase (TIM): F1C58_07855.
D-Glyceraldehyde 3-phosphate <=> 3-Phospho-D-glyceroyl phosphate. D-Glyceraldehyde 3-phosphate + Orthophosphate + NAD+ <=> 3-Phospho-D-glyceroyl phosphate + NADH + H+ (R01061, EC 1.2.1.12). Catalysed by glyceraldehyde 3-phosphate dehydrogenase (phosphorylating): gap (F1C58_07865).
D-Glyceraldehyde 3-phosphate + D-Fructose 6-phosphate <=> D-Erythrose 4-phosphate + D-Xylulose 5-phosphate. D-Fructose 6-phosphate + D-Glyceraldehyde 3-phosphate <=> D-Erythrose 4-phosphate + D-Xylulose 5-phosphate (R01067, EC 2.2.1.1). Catalysed by transketolase: F1C58_04140, F1C58_04145, F1C58_07815.
D-Glyceraldehyde 3-phosphate + Sedoheptulose 7-phosphate <=> D-Xylulose 5-phosphate + D-Ribose 5-phosphate. Sedoheptulose 7-phosphate + D-Glyceraldehyde 3-phosphate <=> D-Ribose 5-phosphate + D-Xylulose 5-phosphate (R01641, EC 2.2.1.1). Catalysed by transketolase: F1C58_04140, F1C58_04145, F1C58_07815.
D-Ribose 5-phosphate <=> 5-Phospho-alpha-D-ribose 1-diphosphate. ATP + D-Ribose 5-phosphate <=> AMP + 5-Phospho-alpha-D-ribose 1-diphosphate (R01049, EC 2.7.6.1). Catalysed by ribose-phosphate pyrophosphokinase: F1C58_12585.
D-Ribose 5-phosphate <=> D-Ribulose 5-phosphate (R01056, EC 5.3.1.6). Catalysed by ribose 5-phosphate isomerase B: F1C58_10105.
D-Glyceraldehyde 3-phosphate + Sedoheptulose 7-phosphate <=> D-Erythrose 4-phosphate + D-Fructose 6-phosphate. Sedoheptulose 7-phosphate + D-Glyceraldehyde 3-phosphate <=> D-Erythrose 4-phosphate + D-Fructose 6-phosphate (R08575, EC 2.2.1.2). Catalysed by transaldolase: tal (F1C58_07820).
D-Fructose 6-phosphate <=> D-Fructose 1,6-bisphosphate. D-Fructose 1,6-bisphosphate + H2O <=> D-Fructose 6-phosphate + Orthophosphate (R00762, EC 3.1.3.11). Catalysed by fructose-1,6-bisphosphatase II: glpX (F1C58_12155).
D-Fructose 6-phosphate <=> D-Fructose 1,6-bisphosphate. Diphosphate + D-Fructose 6-phosphate <=> Orthophosphate + D-Fructose 1,6-bisphosphate (R00764, EC 2.7.1.90). Catalysed by ATP-dependent phosphofructokinase / diphosphate-dependent phosphofructokinase: F1C58_00490.
L-2-Aminoadipate <=> 2-Oxoadipate. L-2-Aminoadipate + 2-Oxoglutarate <=> 2-Oxoadipate + L-Glutamate (R01939, EC 2.6.1.39). Catalysed by 2-aminoadipate transaminase: F1C58_16025.
2-Oxoadipate <=> Glutaryl-CoA. 2-Oxoadipate + CoA + NAD+ <=> Glutaryl-CoA + CO2 + NADH + H+ (R01933, EC 1.2.1.-). Catalysed by dihydrolipoyl dehydrogenase: lpdA.
Glutaryl-CoA <=> Crotonoyl-CoA. Glutaryl-CoA + Electron-transferring flavoprotein <=> Crotonoyl-CoA + Reduced electron-transferring flavoprotein + CO2 (R02488, EC 1.3.8.6). Catalysed by glutaryl-CoA dehydrogenase: F1C58_00230, F1C58_03105, F1C58_13045.
Deacetylcephalosporin C <=> Cephalosporin C. Cephalosporin C + H2O <=> Deacetylcephalosporin C + Acetate (R03062, EC 3.1.1.41). Catalysed by cephalosporin-C deacetylase: F1C58_01620.
Indole <=> L-Tryptophan. L-Serine + Indole <=> L-Tryptophan + H2O (R00674, EC 4.2.1.20). Catalysed by tryptophan synthase alpha chain: F1C58_08045; tryptophan synthase beta chain: trpB.
L-Arginine <=> Urea + L-Ornithine. L-Arginine + H2O <=> L-Ornithine + Urea (R00551, EC 3.5.3.1). Catalysed by arginase: F1C58_05235.
Propanoyl-CoA <=> (S)-Methylmalonyl-CoA. ATP + Propanoyl-CoA + HCO3- <=> ADP + Orthophosphate + (S)-Methylmalonyl-CoA (R01859, EC 6.4.1.3). Catalysed by acetyl-CoA/propionyl-CoA/long-chain acyl-CoA carboxylase, biotin carboxylase, biotin carboxyl carrier protein: F1C58_02875; propionyl-CoA/long-chain acyl-CoA carboxylase carboxyl transferase subunit: F1C58_02910.
Prephenate <=> 3-(4-Hydroxyphenyl)pyruvate. Prephenate + NAD+ <=> 3-(4-Hydroxyphenyl)pyruvate + CO2 + NADH + H+ (R01728, EC 1.3.1.12). Catalysed by prephenate dehydrogenase: F1C58_06400.
Isocitrate <=> Oxalosuccinate. Isocitrate + NADP+ <=> Oxalosuccinate + NADPH + H+ (R01899, EC 1.1.1.42). Catalysed by isocitrate dehydrogenase: F1C58_13815.
Oxalosuccinate <=> 2-Oxoglutarate. Oxalosuccinate <=> 2-Oxoglutarate + CO2 (R00268, EC 1.1.1.42). Catalysed by isocitrate dehydrogenase: F1C58_13815.
(S)-Malate <=> Oxaloacetate. (S)-Malate + Quinone <=> Oxaloacetate + Hydroquinone (R00361, EC 1.1.5.4). Catalysed by malate dehydrogenase (quinone): F1C58_02190.
(S)-Malate <=> Fumarate. (S)-Malate <=> Fumarate + H2O (R01082, EC 4.2.1.2). Catalysed by fumarate hydratase, class II: F1C58_12195.
D-Glucose 1-phosphate <=> alpha-D-Glucose 6-phosphate (R00959, EC 5.4.2.2). Catalysed by phosphoglucomutase: F1C58_00880.
alpha-D-Glucose 6-phosphate <=> beta-D-Glucose 6-phosphate (R02739, EC 5.3.1.9). Catalysed by glucose-6-phosphate isomerase: F1C58_07825.
beta-D-Glucose 6-phosphate <=> D-Glucono-1,5-lactone 6-phosphate. beta-D-Glucose 6-phosphate + NADP+ <=> D-Glucono-1,5-lactone 6-phosphate + NADPH + H+ (R02736, EC 1.1.1.363, 1.1.1.49). Catalysed by glucose-6-phosphate 1-dehydrogenase: F1C58_06540, F1C58_07830, F1C58_09295.
D-Glucono-1,5-lactone 6-phosphate <=> 6-Phospho-D-gluconate. D-Glucono-1,5-lactone 6-phosphate + H2O <=> 6-Phospho-D-gluconate (R02035, EC 3.1.1.31). Catalysed by 6-phosphogluconolactonase: pgl (F1C58_07840); 6-phosphogluconolactonase: F1C58_08970.
6-Phospho-D-gluconate <=> D-Ribulose 5-phosphate. 6-Phospho-D-gluconate + NADP+ <=> D-Ribulose 5-phosphate + CO2 + NADPH + H+ (R01528, EC 1.1.1.44). Catalysed by 6-phosphogluconate dehydrogenase: gnd (F1C58_00015), gndA (F1C58_12560).
6-Phospho-D-gluconate <=> D-Ribulose 5-phosphate. 6-Phospho-D-gluconate + NAD+ <=> D-Ribulose 5-phosphate + CO2 + NADH + H+ (R10221, EC 1.1.1.343). Catalysed by 6-phosphogluconate dehydrogenase: gnd, gndA.
beta-D-Glucose 6-phosphate <=> D-Glucono-1,5-lactone 6-phosphate. beta-D-Glucose 6-phosphate + NAD+ <=> D-Glucono-1,5-lactone 6-phosphate + NADH + H+ (R10907, EC 1.1.1.363). Catalysed by glucose-6-phosphate 1-dehydrogenase: F1C58_06540, F1C58_07830, F1C58_09295.
alpha-D-Glucose 6-phosphate <=> beta-D-Fructose 6-phosphate (R02740, EC 5.3.1.9). Catalysed by glucose-6-phosphate isomerase: F1C58_07825.
alpha-D-Glucose 6-phosphate <=> D-Fructose 6-phosphate (R13199, EC 5.3.1.9). Catalysed by glucose-6-phosphate isomerase: F1C58_07825.
D-Glucose 1-phosphate <=> D-Glucose 6-phosphate (R08639, EC 5.4.2.2). Catalysed by phosphoglucomutase: F1C58_00880.
D-Glucose 6-phosphate <=> D-Glucose. ATP + D-Glucose <=> ADP + D-Glucose 6-phosphate (R00299, EC 2.7.1.2). Catalysed by glucokinase: F1C58_05835; glucokinase: F1C58_06625, F1C58_13795.
D-Glucono-1,5-lactone <=> D-Gluconic acid. D-Glucono-1,5-lactone + H2O <=> D-Gluconic acid (R01519, EC 3.1.1.17). Catalysed by gluconolactonase: F1C58_12515.
D-Gluconic acid <=> 6-Phospho-D-gluconate. ATP + D-Gluconic acid <=> ADP + 6-Phospho-D-gluconate (R01737, EC 2.7.1.12). Catalysed by gluconokinase: F1C58_12490.
D-Glucose 6-phosphate <=> D-Fructose 6-phosphate (R00771, EC 5.3.1.9). Catalysed by glucose-6-phosphate isomerase: F1C58_07825.
D-Glucose 6-phosphate <=> 1D-myo-Inositol 3-phosphate (R07324, EC 5.5.1.4). Catalysed by myo-inositol-1-phosphate synthase: F1C58_15995.
1D-myo-Inositol 3-phosphate <=> myo-Inositol. 1D-myo-Inositol 3-phosphate + H2O <=> myo-Inositol + Orthophosphate (R01187, EC 3.1.3.25). Catalysed by myo-inositol-1(or 4)-monophosphatase: F1C58_01490.
Starch <=> D-Glucose 1-phosphate. Starch + Orthophosphate <=> Amylose + D-Glucose 1-phosphate (R02111, EC 2.4.1.1). Catalysed by glycogen phosphorylase: F1C58_10890.
Starch <=> Maltose + Dextrin. Starch <=> Dextrin + Maltose (R02112, EC 3.2.1.1). Catalysed by maltose alpha-D-glucosyltransferase / alpha-amylase: treS (F1C58_07715).
Maltodextrin <=> Maltose. Maltodextrin + H2O <=> Maltose (R11262, EC 3.2.1.1). Catalysed by maltose alpha-D-glucosyltransferase / alpha-amylase: treS.
L-Homoserine <=> O-Succinyl-L-homoserine. Succinyl-CoA + L-Homoserine <=> CoA + O-Succinyl-L-homoserine (R01777, EC 2.3.1.46). Catalysed by homoserine O-acetyltransferase/O-succinyltransferase: F1C58_05125.
O-Succinyl-L-homoserine <=> Succinate + L-Cystathionine. O-Succinyl-L-homoserine + L-Cysteine <=> L-Cystathionine + Succinate (R03260, EC 2.5.1.48). Catalysed by cystathionine gamma-synthase: F1C58_01815.
Succinate <=> Succinyl-CoA. ATP + Succinate + CoA <=> ADP + Orthophosphate + Succinyl-CoA (R00405, EC 6.2.1.5). Catalysed by succinyl-CoA synthetase alpha subunit: sucD (F1C58_13875); succinyl-CoA synthetase beta subunit: sucC (F1C58_13880).
Succinate <=> Fumarate. Quinone + Succinate <=> Hydroquinone + Fumarate (R02164, EC 1.3.5.1). Catalysed by succinate dehydrogenase flavoprotein subunit: F1C58_02770; succinate dehydrogenase iron-sulfur subunit: F1C58_02765; succinate dehydrogenase cytochrome b subunit: sdhC (F1C58_02780); succinate dehydrogenase membrane anchor subunit: F1C58_02775.
L-Threonine <=> Glycine. L-Threonine <=> Glycine + Acetaldehyde (R00751, EC 4.1.2.48). Catalysed by threonine aldolase: F1C58_15420.
L-Threonine <=> 2-Oxobutanoate. L-Threonine <=> 2-Oxobutanoate + Ammonia (R00996, EC 4.3.1.19). Catalysed by threonine dehydratase: F1C58_12245.
Penicillin <=> Penicilloic acid. Penicillin + H2O <=> Penicilloic acid (R06363, EC 3.5.2.6). Catalysed by beta-lactamase class A: F1C58_00415.
Fe-coproporphyrin III <=> Coproporphyrin III. Fe-coproporphyrin III + 2 H+ <=> Coproporphyrin III + Fe2+ (R11329, EC 4.99.1.9). Catalysed by protoporphyrin/coproporphyrin ferrochelatase: F1C58_00460.
Aminofructose 6-phosphate <=> Iminoerythrose 4-phosphate. Aminofructose 6-phosphate + D-Ribose 5-phosphate <=> Iminoerythrose 4-phosphate + Sedoheptulose 7-phosphate (R06590, EC 2.2.1.1). Catalysed by transketolase: F1C58_04140, F1C58_04145, F1C58_07815.
Cadaverine <=> 5-Aminopentanal. Cadaverine + H2O + Oxygen <=> 5-Aminopentanal + Ammonia + Hydrogen peroxide (R06740, EC 1.4.3.21). Catalysed by primary-amine oxidase: F1C58_01170.
AMP <=> ADP. ATP + AMP <=> 2 ADP (R00127, EC 2.7.4.3). Catalysed by adenylate kinase: F1C58_14145.
IMP <=> 1-(5'-Phosphoribosyl)-5-formamido-4-imidazolecarboxamide. IMP + H2O <=> 1-(5'-Phosphoribosyl)-5-formamido-4-imidazolecarboxamide (R01127, EC 3.5.4.10). Catalysed by phosphoribosylaminoimidazolecarboxamide formyltransferase / IMP cyclohydrolase: purH (F1C58_13845).
IMP <=> Xanthosine 5'-phosphate. IMP + NAD+ + H2O <=> Xanthosine 5'-phosphate + NADH + H+ (R01130, EC 1.1.1.205). Catalysed by IMP dehydrogenase: F1C58_13975, guaB (F1C58_13985).
Xanthosine 5'-phosphate <=> Xanthine. Xanthosine 5'-phosphate + Diphosphate <=> Xanthine + 5-Phospho-alpha-D-ribose 1-diphosphate (R02142, EC 2.4.2.8). Catalysed by hypoxanthine phosphoribosyltransferase: hpt (F1C58_14770).
Xanthosine 5'-phosphate <=> Xanthosine. Xanthosine 5'-phosphate + H2O <=> Xanthosine + Orthophosphate (R02719, EC 3.1.3.5). Catalysed by 5'-nucleotidase: F1C58_14650, F1C58_15010; 5'-nucleotidase: F1C58_15340.
Xanthosine <=> Xanthine. Xanthosine + Orthophosphate <=> Xanthine + alpha-D-Ribose 1-phosphate (R02297, EC 2.4.2.1). Catalysed by purine-nucleoside phosphorylase: F1C58_02860.
Sulfate <=> Adenylyl sulfate. ATP + Sulfate <=> Diphosphate + Adenylyl sulfate (R00529, EC 2.7.7.4). Catalysed by sulfate adenylyltransferase subunit 1: cysN (F1C58_14940); sulfate adenylyltransferase subunit 2: cysD (F1C58_14945).
N-Acetylornithine <=> L-Ornithine. N-Acetylornithine + H2O <=> Acetate + L-Ornithine (R00669, EC 3.5.1.16). Catalysed by acetylornithine deacetylase: F1C58_09900.
Ethanol <=> Acetaldehyde. Ethanol + NAD+ <=> Acetaldehyde + NADH + H+ (R00754, EC 1.1.1.1). Catalysed by alcohol dehydrogenase, propanol-preferring: adhP (F1C58_06505), F1C58_07170.
5-Phosphoribosylamine <=> 5-Phospho-alpha-D-ribose 1-diphosphate. 5-Phosphoribosylamine + Diphosphate + L-Glutamate <=> L-Glutamine + 5-Phospho-alpha-D-ribose 1-diphosphate + H2O (R01072, EC 2.4.2.14). Catalysed by amidophosphoribosyltransferase: purF (F1C58_15140).
L-Leucine <=> 4-Methyl-2-oxopentanoate. L-Leucine + 2-Oxoglutarate <=> 4-Methyl-2-oxopentanoate + L-Glutamate (R01090, EC 2.6.1.42). Catalysed by branched-chain amino acid aminotransferase: F1C58_03735.
Butanoyl-CoA <=> Crotonoyl-CoA. Butanoyl-CoA + FAD <=> FADH2 + Crotonoyl-CoA (R01175, EC 1.3.3.6, 1.3.8.7). Catalysed by acyl-CoA oxidase: F1C58_14840; acyl-CoA dehydrogenase: F1C58_09465.
alpha-D-Glucose <=> beta-D-Glucose (R01602, EC 5.1.3.3). Catalysed by aldose 1-epimerase: F1C58_13695.
beta-D-Glucose <=> beta-D-Glucose 6-phosphate. ATP + beta-D-Glucose <=> ADP + beta-D-Glucose 6-phosphate (R01600, EC 2.7.1.2). Catalysed by glucokinase: F1C58_05835; glucokinase: F1C58_06625, F1C58_13795.
beta-D-Glucose <=> beta-D-Glucose 6-phosphate. Polyphosphate + beta-D-Glucose <=> Polyphosphate + beta-D-Glucose 6-phosphate (R02187, EC 2.7.1.63). Catalysed by polyphosphate glucokinase: F1C58_08685.
Apo-[acyl-carrier protein] <=> Acyl-carrier protein. CoA + Apo-[acyl-carrier protein] <=> Adenosine 3',5'-bisphosphate + Acyl-carrier protein (R01625, EC 2.7.8.7). Catalysed by holo-[acyl-carrier protein] synthase: F1C58_14065.
alpha-D-Glucose <=> alpha-D-Glucose 6-phosphate. ATP + alpha-D-Glucose <=> ADP + alpha-D-Glucose 6-phosphate (R01786, EC 2.7.1.2). Catalysed by glucokinase: F1C58_05835; glucokinase: F1C58_06625, F1C58_13795.
alpha-D-Glucose <=> alpha-D-Glucose 6-phosphate. Polyphosphate + alpha-D-Glucose <=> Polyphosphate + alpha-D-Glucose 6-phosphate (R02189, EC 2.7.1.63). Catalysed by polyphosphate glucokinase: F1C58_08685.
N-Acetylornithine <=> N-Acetyl-L-glutamate 5-semialdehyde. N-Acetylornithine + 2-Oxoglutarate <=> N-Acetyl-L-glutamate 5-semialdehyde + L-Glutamate (R02283, EC 2.6.1.11). Catalysed by acetylornithine/N-succinyldiaminopimelate aminotransferase: F1C58_12915.
Prunasin <=> Mandelonitrile. Prunasin + H2O <=> Mandelonitrile + D-Glucose (R02558, EC 3.2.1.21). Catalysed by beta-glucosidase: F1C58_00210; beta-glucosidase: F1C58_00850.
Long-chain acyl-CoA <=> Long-chain alcohol. Long-chain acyl-CoA + 2 NADPH + 2 H+ <=> Long-chain alcohol + 2 NADP+ + CoA (R10104, EC 1.2.1.84). Catalysed by alcohol-forming fatty acyl-CoA reductase: F1C58_13475.
(R,R)-Butane-2,3-diol <=> (R)-Acetoin. (R,R)-Butane-2,3-diol + NAD+ <=> (R)-Acetoin + NADH + H+ (R02946, EC 1.1.1.4). Catalysed by (R,R)-butanediol dehydrogenase / meso-butanediol dehydrogenase / diacetyl reductase: F1C58_02050, F1C58_02070, F1C58_02110, F1C58_07190; meso-butanediol dehydrogenase / (S,S)-butanediol dehydrogenase / diacetyl reductase: F1C58_02060.
Prunasin <=> Amygdalin. Prunasin + D-Glucose <=> Amygdalin + H2O (R02985, EC 3.2.1.21). Catalysed by beta-glucosidase: F1C58_00210; beta-glucosidase: F1C58_00850.
(S)-3-Hydroxybutanoyl-CoA <=> Crotonoyl-CoA. (S)-3-Hydroxybutanoyl-CoA <=> Crotonoyl-CoA + H2O (R03026, EC 4.2.1.150, 4.2.1.17). Catalysed by enoyl-CoA hydratase: F1C58_10015; short-chain-enoyl-CoA hydratase: F1C58_16365.
(S)-2-Methylbutanoyl-CoA <=> 2-Methylbut-2-enoyl-CoA. (S)-2-Methylbutanoyl-CoA + Acceptor <=> 2-Methylbut-2-enoyl-CoA + Reduced acceptor (R03172, EC 1.3.8.5, 1.3.8.7). Catalysed by acyl-CoA dehydrogenase: F1C58_09465; short-chain 2-methylacyl-CoA dehydrogenase: F1C58_10175.
Links (S)-2-Methylbutanoyl-CoA and CoA. (S)-2-Methylbutanoyl-CoA + Enzyme N6-(dihydrolipoyl)lysine <=> CoA + [Dihydrolipoyllysine-residue (2-methylpropanoyl)transferase] S-(2-methylbutanoyl)dihydrolipoyllysine (R03174, EC 2.3.1.168). Catalysed by 2-oxoisovalerate dehydrogenase E2 component (dihydrolipoyl transacylase): F1C58_13035, F1C58_15915.
(S,S)-Butane-2,3-diol <=> (S)-Acetoin. (S,S)-Butane-2,3-diol + NAD+ <=> (S)-Acetoin + NADH + H+ (R03707, EC 1.1.1.76). Catalysed by meso-butanediol dehydrogenase / (S,S)-butanediol dehydrogenase / diacetyl reductase: F1C58_02060.
5-Phosphoribosylamine <=> 5'-Phosphoribosylglycinamide. ATP + 5-Phosphoribosylamine + Glycine <=> ADP + Orthophosphate + 5'-Phosphoribosylglycinamide (R04144, EC 6.3.4.13). Catalysed by phosphoribosylamine---glycine ligase: purD (F1C58_15180).
5'-Phosphoribosylglycinamide <=> 5'-Phosphoribosyl-N-formylglycinamide. 10-Formyltetrahydrofolate + 5'-Phosphoribosylglycinamide <=> Tetrahydrofolate + 5'-Phosphoribosyl-N-formylglycinamide (R04325, EC 2.1.2.2). Catalysed by phosphoribosylglycinamide formyltransferase 1: F1C58_13850.
5'-Phosphoribosyl-N-formylglycinamide <=> 2-(Formamido)-N1-(5'-phosphoribosyl)acetamidine. ATP + 5'-Phosphoribosyl-N-formylglycinamide + L-Glutamine + H2O <=> ADP + Orthophosphate + 2-(Formamido)-N1-(5'-phosphoribosyl)acetamidine + L-Glutamate (R04463, EC 6.3.5.3). Catalysed by phosphoribosylformylglycinamidine synthase subunit PurS: purS (F1C58_15240); phosphoribosylformylglycinamidine synthase subunit PurQ / glutaminase: purQ; phosphoribosylformylglycinamidine synthase subunit PurL: purL (F1C58_15260).
2-(Formamido)-N1-(5'-phosphoribosyl)acetamidine <=> Aminoimidazole ribotide. ATP + 2-(Formamido)-N1-(5'-phosphoribosyl)acetamidine <=> ADP + Orthophosphate + Aminoimidazole ribotide (R04208, EC 6.3.3.1). Catalysed by phosphoribosylformylglycinamidine cyclo-ligase: F1C58_15135.
Aminoimidazole ribotide <=> 5-Carboxyamino-1-(5-phospho-D-ribosyl)imidazole. ATP + Aminoimidazole ribotide + HCO3- <=> ADP + Orthophosphate + 5-Carboxyamino-1-(5-phospho-D-ribosyl)imidazole (R07404, EC 6.3.4.18). Catalysed by 5-(carboxyamino)imidazole ribonucleotide synthase: F1C58_02930.
5-Carboxyamino-1-(5-phospho-D-ribosyl)imidazole <=> 1-(5-Phospho-D-ribosyl)-5-amino-4-imidazolecarboxylate (R07405, EC 5.4.99.18). Catalysed by 5-(carboxyamino)imidazole ribonucleotide mutase: purE (F1C58_02935).
1-(5'-Phosphoribosyl)-5-amino-4-(N-succinocarboxamide)-imidazole <=> 1-(5'-Phosphoribosyl)-5-amino-4-imidazolecarboxamide. 1-(5'-Phosphoribosyl)-5-amino-4-(N-succinocarboxamide)-imidazole <=> Fumarate + 1-(5'-Phosphoribosyl)-5-amino-4-imidazolecarboxamide (R04559, EC 4.3.2.2). Catalysed by adenylosuccinate lyase: purB (F1C58_15955).
1-(5'-Phosphoribosyl)-5-amino-4-imidazolecarboxamide <=> 1-(5'-Phosphoribosyl)-5-formamido-4-imidazolecarboxamide. 10-Formyltetrahydrofolate + 1-(5'-Phosphoribosyl)-5-amino-4-imidazolecarboxamide <=> Tetrahydrofolate + 1-(5'-Phosphoribosyl)-5-formamido-4-imidazolecarboxamide (R04560, EC 2.1.2.3). Catalysed by phosphoribosylaminoimidazolecarboxamide formyltransferase / IMP cyclohydrolase: purH.
(2S,3S)-3-Hydroxy-2-methylbutanoyl-CoA <=> 2-Methylbut-2-enoyl-CoA. (2S,3S)-3-Hydroxy-2-methylbutanoyl-CoA <=> 2-Methylbut-2-enoyl-CoA + H2O (R04204, EC 4.2.1.17). Catalysed by enoyl-CoA hydratase: F1C58_10015.
2-Octaprenyl-6-methoxy-1,4-benzoquinone <=> 2-Octaprenyl-3-methyl-6-methoxy-1,4-benzoquinone. 2-Octaprenyl-6-methoxy-1,4-benzoquinone + S-Adenosyl-L-methionine <=> 2-Octaprenyl-3-methyl-6-methoxy-1,4-benzoquinone + S-Adenosyl-L-homocysteine (R04990). Catalysed by demethylmenaquinone methyltransferase / 2-methoxy-6-polyprenyl-1,4-benzoquinol methylase: ubiE.
dTDP-6-deoxy-beta-L-talose <=> dTDP-L-rhamnose (R10279, EC 5.1.3.25). Catalysed by dTDP-L-rhamnose 4-epimerase: F1C58_03030, F1C58_12710.
meso-2,3-Butanediol <=> (S)-Acetoin. meso-2,3-Butanediol + NAD+ <=> (S)-Acetoin + NADH + H+ (R10504, EC 1.1.1.-). Catalysed by (R,R)-butanediol dehydrogenase / meso-butanediol dehydrogenase / diacetyl reductase: F1C58_02050, F1C58_02070, F1C58_02110, F1C58_07190.
meso-2,3-Butanediol <=> (R)-Acetoin. meso-2,3-Butanediol + NAD+ <=> (R)-Acetoin + NADH + H+ (R10505, EC 1.1.1.-). Catalysed by meso-butanediol dehydrogenase / (S,S)-butanediol dehydrogenase / diacetyl reductase: F1C58_02060.
Very-long-chain acyl-CoA <=> Very-long-chain alpha-carboxyacyl-CoA. ATP + Very-long-chain acyl-CoA + HCO3- <=> ADP + Orthophosphate + Very-long-chain alpha-carboxyacyl-CoA (R13256, EC 6.4.1.-). Catalysed by acetyl-CoA/propionyl-CoA/long-chain acyl-CoA carboxylase, biotin carboxylase, biotin carboxyl carrier protein: F1C58_02875; propionyl-CoA/long-chain acyl-CoA carboxylase carboxyl transferase subunit: F1C58_02910.
Bilirubin <=> Biliverdin. Bilirubin + Oxidised coenzyme F420-(gamma-Glu)n <=> Biliverdin + Reduced coenzyme F420-(gamma-Glu)n (R12481, EC 1.3.98.-). Catalysed by F420H(2)-dependent biliverdin reductase: F1C58_03585.
UDP-glucose <=> D-Glucose 1-phosphate. UTP + D-Glucose 1-phosphate <=> Diphosphate + UDP-glucose (R00289, EC 2.7.7.9). Catalysed by UTP--glucose-1-phosphate uridylyltransferase: galU (F1C58_13150).
D-Fructose <=> D-Fructose 6-phosphate. ATP + D-Fructose <=> ADP + D-Fructose 6-phosphate (R00760, EC 2.7.1.4). Catalysed by fructokinase: F1C58_04135, F1C58_12325.
Sucrose <=> D-Fructose. Sucrose + H2O <=> D-Fructose + D-Glucose (R00801, EC 3.2.1.20, 3.2.1.26). Catalysed by alpha-glucosidase: F1C58_01505, F1C58_01515; beta-fructofuranosidase: F1C58_04125.
UDP-glucose <=> alpha,alpha'-Trehalose 6-phosphate. UDP-glucose + alpha-D-Glucose 6-phosphate <=> UDP + alpha,alpha'-Trehalose 6-phosphate (R02737, EC 2.4.1.15). Catalysed by trehalose 6-phosphate synthase: F1C58_03400.
alpha,alpha'-Trehalose 6-phosphate <=> alpha,alpha-Trehalose. alpha,alpha'-Trehalose 6-phosphate + H2O <=> alpha,alpha-Trehalose + Orthophosphate (R02778, EC 3.1.3.12). Catalysed by trehalose 6-phosphate phosphatase: otsB (F1C58_03405).
(S)-3-Methyl-2-oxopentanoic acid + Enzyme N6-(lipoyl)lysine <=> [Dihydrolipoyllysine-residue (2-methylpropanoyl)transferase] S-(2-methylbutanoyl)dihydrolipoyllysine + CO2 (R04225, EC 1.2.4.4). Catalysed by 2-oxoisovalerate dehydrogenase E1 component subunit alpha: pdhA (F1C58_13025), F1C58_15925; 2-oxoisovalerate dehydrogenase E1 component subunit beta: F1C58_13030, F1C58_15920; 2-oxoisovalerate dehydrogenase E1 component: F1C58_02130.
Prephytoene diphosphate <=> all-trans-Phytoene + Diphosphate (R07270, EC 2.5.1.32). Catalysed by 15-cis-phytoene synthase: F1C58_15505.
Enzyme N6-(dihydrolipoyl)lysine + NAD+ <=> Enzyme N6-(lipoyl)lysine + NADH + H+ (R07618, EC 1.8.1.4). Catalysed by dihydrolipoyl dehydrogenase: lpdA.

This pathway is Biosynthesis of secondary metabolites - Glaciihabitans sp. INWT7.
KEGG pathway gln01110

## Modules complete in this genome
Valine/isoleucine biosynthesis, pyruvate => valine / 2-oxobutanoate => isoleucine (M00019)
Cysteine biosynthesis, serine => cysteine (M00021)
Riboflavin biosynthesis, plants and bacteria, GTP => riboflavin/FMN/FAD (M00125)
C10-C20 isoprenoid biosynthesis, bacteria (M00364)
C10-C20 isoprenoid biosynthesis, archaea (M00365)
Histidine biosynthesis, PRPP => histidine (M00026)
Glyoxylate cycle (M00012)
Threonine biosynthesis, aspartate => homoserine => threonine (M00018)
C5 isoprenoid biosynthesis, non-mevalonate pathway (M00096)
Leucine biosynthesis, 2-oxoisovalerate => 2-oxoisocaproate (M00432)
Ornithine-ammonia cycle (M00978)
